One subsystem of AGORA2 Jonquetella anthropi E3 33 E1, a genome-scale metabolic model of Jonquetella anthropi E3 33 E1, version 2.01: 4 reactions and 4 genes.
Reactions are grouped by the subsystem they have in other AGORA2 strains.

- Coproporphyrinogen III + 2 proton + O2 -> 2 Carbon dioxide + 2 Water + Protoporphyrinogen IX in the cytoplasm. Coproporphyrinogen Oxidase (O2 Required) (EC 1.3.3.3), encoded by GCWU000246_RS02525.
- 2 5-Amino-4-oxopentanoate -> 2 Water + proton + Porphobilinogen in the cytoplasm. Porphobilinogen Synthase (EC 4.2.1.24), encoded by GCWU000246_RS01445.
- Water + 4 Porphobilinogen -> Hydroxymethylbilane + 4 Ammonium in the cytoplasm. Hydroxymethylbilane Synthase (EC 2.5.1.61, 4.3.1.8), encoded by GCWU000246_RS08550.
- Hydroxymethylbilane -> Water + Uroporphyrinogen III in the cytoplasm. Uroporphyrinogen-Iii Synthase (EC 4.2.1.75), encoded by GCWU000246_RS01440.

Subsystem: Heme synthesis